One subsystem of Gut microbiome atlas model msp_0551, a genome-scale metabolic model of [Eubacterium] sp. CAG:192 (metagenomic species pangenome msp_0551): 6 reactions.
The model file names no subsystems; reactions are grouped by the subsystem or pathway that their identifiers have in BiGG, VMH, KEGG or MetaCyc, so a group may be only a fragment of its pathway.

1. Isocitrate:NADP+ oxidoreductase (decarboxylating), EC 1.1.1.42
   NADP + Isocitrate -> NADPH + CO2 + 2-Oxoglutarate  (cytosol)

2. glutathione hydralase (periplasmic), EC 2.3.2.2, 3.4.11.4
   H2O + GSH <-> L-Glutamate + Cys-Gly  (cytosol)

3. membrane alanyl aminopeptidase, EC 3.4.11.2, 3.4.11.1, 3.4.11.23, 3.4.13.3
   H2O + Cys-Gly <-> Glycine + L-Cysteine  (cytosol)

4. S-adenosylmethioninamine:cadaverine 3-aminopropyltransferase, EC 2.5.1.16
   S-Adenosylmethioninamine + Cadaverine -> H+ + 5-Methylthioadenosine + Aminopropylcadaverine  (cytosol)

5. 2'-deoxyribonucleoside-diphosphate:tryparedoxin-disulfide, EC 1.17.4.1
   H2O + 2'-Deoxyribonucleoside diphosphate + Tryparedoxin disulfide -> 2 H+ + Ribonucleoside diphosphate + Tryparedoxin  (cytosol)

6. 2'-deoxyribonucleoside-diphosphate:trypanothione-disulfide, EC 1.17.4.1
   TSH + Ribonucleoside diphosphate -> H2O + TSST + 2'-Deoxyribonucleoside diphosphate  (cytosol)

Subsystem: Glutathione metabolism